Gut microbiome atlas model msp_0392: Folate biosynthesis
Organism: Firmicutes bacterium CAG:238 (metagenomic species pangenome msp_0392)
7 reactions.
The model file names no subsystems; reactions are grouped by the subsystem or pathway that their identifiers have in BiGG, VMH, KEGG or MetaCyc, so a group may be only a fragment of its pathway.

- H2O + GTP → Formamidopyrimidine nucleoside triphosphate in the cytosol. GTP 7,8-8,9-dihydrolase (EC 3.5.4.16), no gene assigned.
- H2O + Formamidopyrimidine nucleoside triphosphate ⇌ Formate + H+ + 2,5-Diaminopyrimidine nucleoside triphosphate in the cytosol. Formamidopyrimidine nucleoside triphosphate 7,8-8,9-dihydrolase (EC 3.5.4.16), no gene assigned.
- 2,5-Diaminopyrimidine nucleoside triphosphate ⇌ 2,5-Diamino-6-(5'-triphosphoryl-3',4'-trihydroxy-2'-oxopentyl)- amino-4-oxopyrimidine in the cytosol. GTP 7,8-8,9-dihydrolase (EC 3.5.4.16, 6.-.-.-), no gene assigned.
- 2,5-Diamino-6-(5'-triphosphoryl-3',4'-trihydroxy-2'-oxopentyl)- amino-4-oxopyrimidine → H2O + 7,8-Dihydroneopterin 3'-triphosphate in the cytosol. 2-Amino-4-hydroxy-6-(erythro-1,2,3-trihydroxypropyl) (EC 3.5.4.16), no gene assigned.
- L-Glutamine + Chorismate → L-Glutamate + ADC in the cytosol. chorismate:L-glutamine aminotransferase (EC 2.6.1.85), no gene assigned.
- ATP + L-Glutamate + Tetrahydrofolate → ADP + Phosphate + H+ + THF-L-glutamate in the cytosol. Tetrahydrofolate:L-glutamate gamma-ligase (ADP-forming) (EC 6.3.2.17), no gene assigned.
- ATP + L-Glutamate + Dihydropteroate → ADP + Phosphate + H+ + Dihydrofolate in the cytosol. 7,8-dihydropteroate:L-glutamate ligase (ADP-forming) (EC 6.3.2.12, 6.3.2.17), no gene assigned.